C_beijerinckii_13821 (DriesClose/Validation-PaRMMoSaHN): glutathione-mediated detoxification I
Organism: an organism or community that the file does not name
7 reactions and 5 genes.

1. L-Cysteine hydrogen-sulfide-lyase (deaminating; pyruvate-forming) (rxn00566_c0), EC 4.4.1.1, 4.2.1.15
   H2O + L-Cysteine → H+ + Pyruvate + NH3 + H2S  (cytosol)
   Genes: EGBHEG_14115 or EGBHEG_16955 or EGBHEG_23870 or EGBHEG_23875 or EGBHEG_25975

2. L-Cystine L-Cysteine-lyase (deaminating) (rxn01735_c0), EC 4.4.1.1, 4.2.1.15
   H2O + L-Cystine ⇌ Pyruvate + NH3 + Thiocysteine  (cytosol)
   Genes: EGBHEG_14115 or EGBHEG_16955 or EGBHEG_23870 or EGBHEG_23875 or EGBHEG_25975

3. Cystathionine L-homocysteine-lyase (deaminating) (rxn00950_c0), EC 4.4.1.13, 4.4.1.6, 4.4.1.8
   H2O + Cystathionine → Pyruvate + NH3 + Homocysteine  (cytosol)
   Genes: EGBHEG_16955 or EGBHEG_23870 or EGBHEG_23875 or EGBHEG_25975

4. Selenocystathionine L-homocysteine-lyase (deaminating) (rxn03379_c0), EC 4.4.1.13, 4.4.1.6, 4.4.1.8
   H2O + Selenocystathionine → Pyruvate + NH3 + Selenohomocysteine  (cytosol)
   Genes: EGBHEG_16955 or EGBHEG_23870 or EGBHEG_23875 or EGBHEG_25975

5. S-Alkyl-L-cysteine alkylthiol-lyase (deaminating) (rxn06282_c0), EC 4.4.1.13, 4.4.1.6, 4.4.1.8
   H2O + H+ + S-Alkyl-L-cysteine → Pyruvate + NH3 + Alkyl thiol  (cytosol)
   Genes: EGBHEG_16955 or EGBHEG_23870 or EGBHEG_23875 or EGBHEG_25975

6. RS-CH2-CH(NH3+)COO- thiol-lyase (deaminating) (rxn06404_c0), EC 4.4.1.13, 4.4.1.6, 4.4.1.8
   H2O + H+ + S-Aryl-L-cysteine → Pyruvate + NH3 + RSH  (cytosol)
   Genes: EGBHEG_16955 or EGBHEG_23870 or EGBHEG_23875 or EGBHEG_25975

7. L-cystathionine L-homocysteine-lyase (deaminating; pyruvate-forming) (rxn15166_c0), EC 4.4.1.13, 4.4.1.6, 4.4.1.8
   H2O + (2R)-2-azaniumyl-4-{[(2R)-2-azaniumyl-2-carboxylatoethyl]sulfanyl}butanoate → Pyruvate + NH3 + Homocysteine  (cytosol)
   Genes: EGBHEG_16955 or EGBHEG_23870 or EGBHEG_23875 or EGBHEG_25975

Genes: EGBHEG_14115, EGBHEG_16955, EGBHEG_23870, EGBHEG_23875, EGBHEG_25975